SRR9222326.asm1 (Gibbons-Lab/2021_microbiome_course_data): Sulfur metabolism
Organism: an organism or community that the file does not name
3 reactions and 3 genes.
The model file names no subsystems; reactions are grouped by the subsystem or pathway that their identifiers have in BiGG, VMH, KEGG or MetaCyc, so a group may be only a fragment of its pathway.

reaction | equation | compartment | EC | gene rule | PMID
ALDD31: Aminoacetaldehyde oxidation | Aminoacetaldehyde + H2O + NAD+ ⇌ Glycine + 2 H+ + NADH | cytosol | - | k141_112_325 | -
APSR: Adenosine 5'-phosphosulfate reductase; | Adenosine 5'-phosphosulfate + Reduced thioredoxin → AMP + 2 H+ + Sulfite + Oxidized thioredoxin | cytosol | 1.8.4.10 | k141_101_36 | -
SULR2pp: Sulfite reductase (menaquinol) periplasmic | 2 H+ [periplasm] + 3 Menaquinol 8 [cytosol] + Sulfite [periplasm] → 3 H2O [periplasm] + Hydrogen sulfide [periplasm] + 3 Menaquinone 8 [cytosol] | several | - | k141_113_125 | -